One subsystem of Path2Models BMID000000141451, a genome-scale metabolic model of Bradyrhizobium japonicum USDA 6: 1 reaction and 1 gene.
The model assigns no subsystems; reactions are grouped by the KEGG pathway of their KEGG reaction, so a group may be only a fragment of its pathway. Arrows are two-way because the pipeline did not curate directions.

- H2O + 4-hydroxyphenyl acetate + NADP(+) ⇌ H(+) + 4'-hydroxyacetophenone + dioxygen + NADPH in the intracellular. (4-hydroxyphenyl)ethan-1-one,NADPH:oxygen oxidoreductase (ester-forming) (EC 1.14.13.84), encoded by BJ6T_65720.

Subsystem: Bisphenol degradation